One subsystem of Results_151006_Anaerobic_0.25_iMM904_NADcorrected_1127_FTHFLm (tlawrence3/Tasmanian-Devil), a genome-scale metabolic model of Saccharomyces cerevisiae S288C: 12 reactions and 21 genes.
The model file names no subsystems; reactions are grouped by the subsystem or pathway that their identifiers have in BiGG, VMH, KEGG or MetaCyc, so a group may be only a fragment of its pathway.

- UDPglucose -> 1 3 beta D Glucan + H + UDP in the cytosol. 1 3 beta glucan synthase, encoded by ((ELO2 [YCR034W] and GSC2 [YGR032W]) and GAS2 [YLR343W]) or ((ELO2 [YCR034W] and GSC2 [YGR032W]) and GAS3 [YMR215W]) or ((ELO2 [YCR034W] and FKS3 [YMR306W]) and GAS3 [YMR215W]) or ((ELO2 [YCR034W] and FKS1 [YLR342W]) and GAS4 [YOL132W]) or ((ELO2 [YCR034W] and FKS3 [YMR306W]) and GAS4 [YOL132W]) or ((ELO2 [YCR034W] and GSC2 [YGR032W]) and GAS5 [YOL030W]) or ((ELO2 [YCR034W] and FKS1 [YLR342W]) and GAS5 [YOL030W]) or ((ELO2 [YCR034W] and FKS3 [YMR306W]) and GAS5 [YOL030W]) or ((ELO2 [YCR034W] and FKS1 [YLR342W]) and GAS2 [YLR343W]) or ((ELO2 [YCR034W] and FKS3 [YMR306W]) and GAS2 [YLR343W]) or ((ELO2 [YCR034W] and GSC2 [YGR032W]) and GAS4 [YOL132W]) or ((ELO2 [YCR034W] and FKS1 [YLR342W]) and GAS3 [YMR215W]) or ((ELO2 [YCR034W] and GSC2 [YGR032W]) and GAS1 [YMR307W]) or ((ELO2 [YCR034W] and FKS1 [YLR342W]) and GAS1 [YMR307W]) or ((ELO2 [YCR034W] and FKS3 [YMR306W]) and GAS1 [YMR307W]).
- 2 Acetaldehyde -> R Acetoin in the cytosol. Acetaldehyde condensation, encoded by PDC1 [YLR044C] or PDC6 [YGR087C] or PDC5 [YLR134W].
- Acetaldehyde + H2O + NADP+ -> Acetate + 2 H + Nicotinamide adenine dinucleotide phosphate reduced in the cytosol. Aldehyde dehydrogenase (acetaldehyde, NADP) (EC 1.2.1.-, 1.2.1.4, 1.2.1.5), encoded by ALD6 [YPL061W].
- Glycerol 3 phosphate + H2O -> Glycerol + Phosphate in the cytosol. Glycerol-3-phosphatase (EC 3.1.3.2, 3.1.3.21), encoded by GPP2 [YER062C] or GPP1 [YIL053W].
- D Glucosamine 6 phosphate + H2O -> D Fructose 6 phosphate + Ammonium in the cytosol. Glucosamine-6-phosphate deaminase (EC 3.5.99.6), no gene assigned.
- D Mannose 6 phosphate <-> D Fructose 6 phosphate in the cytosol. Mannose-6-phosphate isomerase (EC 5.3.1.8), encoded by PMI40 [YER003C].
- ATP + D_Mannose -> ADP + H + D Mannose 6 phosphate in the cytosol. Hexokinase (D-mannose:ATP) (EC 2.7.1.1, 2.7.1.7), encoded by HXK1 [YFR053C] or HXK2 [YGL253W].
- ATP + D_Fructose -> ADP + D Fructose 6 phosphate + H in the cytosol. Hexokinase (D-fructose:ATP) (EC 2.7.1.1, 2.7.1.4), encoded by HXK1 [YFR053C] or HXK2 [YGL253W].
- H2O + L_Lactaldehyde + NAD+ -> 2 H + L_Lactate + Nicotinamide adenine dinucleotide reduced in the cytosol. Lactaldehyde dehydrogenase (EC 1.2.1.22), no gene assigned.
- D Glucose 1 phosphate <-> D Glucose 6 phosphate in the cytosol. Phosphoglucomutase (EC 5.4.2.2, 5.4.2.5, 5.4.2.8), encoded by PGM1 [YKL127W] or PGM2 [YMR105C].
- alpha D Ribose 1 phosphate <-> alpha D Ribose 5 phosphate in the cytosol. Phosphopentomutase (EC 5.4.2, 5.4.2.2, 5.4.2.7), encoded by PGM1 [YKL127W] or PGM2 [YMR105C].
- NAD+ + L_Sorbitol -> H + Nicotinamide adenine dinucleotide reduced + L_Sorbose in the cytosol. L sorbitol dehydrogenase  L sorbose producing (EC 1.1.1.14), encoded by SOR1 [YJR159W].

Genes: ELO2, GSC2, GAS2, GAS3, FKS3, FKS1, GAS4, GAS5, GAS1, PDC1, PDC6, PDC5, ALD6, GPP2, GPP1, HXK1, HXK2, PMI40, PGM1, PGM2, SOR1

Subsystem: Alternate Carbon Metabolism